Oxidative Phosphorylation in Escherichia coli str. K-12 substr. MG1655
Subsystem of succinateanerobicNO3 (SBRG/MetPath), a genome-scale metabolic model of Escherichia coli str. K-12 substr. MG1655. It holds 52 reactions and 99 genes.

reaction | equation | compartment | EC | gene rule | PMID
ATP synthase (four protons for one ATP) (periplasm) | ADP [cytosol] + Phosphate [cytosol] + 4 H+ [periplasm] ⇌ ATP [cytosol] + 3 H+ [cytosol] + H2O [cytosol] | several | 3.6.3.14 | ((atpF and atpE and atpB) and (atpC and atpD and atpG and atpA and atpH) and atpI) or ((atpF and atpE and atpB) and (atpC and atpD and atpG and atpA and atpH)) | -
Gamma-butyrobetainyl-CoA: carnitine CoA transferase | Gamma-butyrobetainyl-CoA + L-Carnitine ⇌ L-Carnitinyl-CoA + Gamma-butyrobetaine | cytosol | 2.8.3.21 | caiB | -
Carnitine-CoA racemase | L-Carnitinyl-CoA ⇌ D-carnitinyl-CoA | cytosol | 5.1.1 | caiD | -
Crotonobetainyl-CoA: carnitine CoA transferase | L-Carnitine + Crotonobetainyl-CoA ⇌ L-Carnitinyl-CoA + Crotonobetaine | cytosol | 2.8.3.21 | caiB | -
Carnityl-CoA dehydratse | L-Carnitinyl-CoA ⇌ Crotonobetainyl-CoA + H2O | cytosol | 4.2.1.149 | caiD | -
Crotonobetaine-CoA Ligase | ATP + CoA + Crotonobetaine → ADP + Crotonobetainyl-CoA + Phosphate | cytosol | - | caiC | -
Carnitine-CoA Ligase | ATP + CoA + L-Carnitine → ADP + L-Carnitinyl-CoA + Phosphate | cytosol | - | caiC | -
D-Carnitine-CoA Ligase | ATP + CoA + D-Carnitine → ADP + D-carnitinyl-CoA + Phosphate | cytosol | - | caiC | -
Cytochrome oxidase bd (ubiquinol-8: 2 protons) (periplasm) | 2 H+ [cytosol] + 0.5 O2 [cytosol] + Ubiquinol-8 [cytosol] → H2O [cytosol] + Ubiquinone-8 [cytosol] + 2 H+ [periplasm] | several | - | (appC and appB) or (cydA and cydB) | -
Cytochrome oxidase bo3 (ubiquinol-8: 4 protons) (periplasm) | 4 H+ [cytosol] + 0.5 O2 [cytosol] + Ubiquinol-8 [cytosol] → H2O [cytosol] + Ubiquinone-8 [cytosol] + 4 H+ [periplasm] | several | - | cyoD and cyoC and cyoB and cyoA | -
Formate dehydrogenase (quinone-8) (periplasm) | 2 H+ [cytosol] + Ubiquinone-8 [cytosol] + Formate [periplasm] → Ubiquinol-8 [cytosol] + CO2 [periplasm] + H+ [periplasm] | several | - | (fdoI and fdoH and fdoG) or (fdnG and fdnH and fdnI) | -
Glycerol-3-phosphate dehydrogenase (ubiquinone-8) | Glycerol 3-phosphate + Ubiquinone-8 → Dihydroxyacetone phosphate + Ubiquinol-8 | cytosol | - | (glpA and glpB and glpC) or glpD | -
Glucose dehydrogenase (ubiquinone-8 as acceptor) (periplasm) | Ubiquinone-8 [cytosol] + D-Glucose [periplasm] + H2O [periplasm] → Ubiquinol-8 [cytosol] + D-Gluconate [periplasm] + H+ [periplasm] | several | - | gcd or yliI | -
Hydrogenase (ubiquinone-8: 2 protons) (periplasm) | 2 H+ [cytosol] + H2 [cytosol] + Ubiquinone-8 [cytosol] → Ubiquinol-8 [cytosol] + 2 H+ [periplasm] | several | - | (hyaA and hyaB and hyaC) or (hybC and hybB and hybA and hybO) or (hycG and hycF and hycE and hycD and hycC and hycB) | -
L-Lactate dehydrogenase (ubiquinone) | L-Lactate + Ubiquinone-8 → Pyruvate + Ubiquinol-8 | cytosol | 1.1.2.3 | lldD or (ykgE and ykgF and ykgG) | -
Pyruvate oxidase | H2O + Pyruvate + Ubiquinone-8 → Acetate + CO2 + Ubiquinol-8 | cytosol | - | poxB | -
D-lactate dehydrogenase | D-Lactate + Ubiquinone-8 → Pyruvate + Ubiquinol-8 | cytosol | - | dld | -
NADH dehydrogenase (ubiquinone-8 & 3 protons) (periplasm) | 4 H+ [cytosol] + NADH [cytosol] + Ubiquinone-8 [cytosol] → NAD+ [cytosol] + Ubiquinol-8 [cytosol] + 3 H+ [periplasm] | several | 1.6.5.3 | nuoN and nuoM and nuoL and nuoK and nuoJ and nuoI and nuoH and nuoG and nuoF and nuoE and nuoC and nuoB and nuoA | -
NADH dehydrogenase (ubiquinone-8 ) | H+ + NADH + Ubiquinone-8 → NAD+ + Ubiquinol-8 | cytosol | - | ndh | -
NADPH Quinone Reductase (Ubiquinone-8) | H+ + NADPH + Ubiquinone-8 → NADP+ + Ubiquinol-8 | cytosol | - | mdaB | -
NAD transhydrogenase | NAD+ + NADPH → NADH + NADP+ | cytosol | 1.6.1.1, 1.6.1.2, 1.6.1.3 | sthA or (pntB and pntA) | -
Nitrate reductase (Ubiquinol-8) (periplasm) | 2 H+ [cytosol] + Nitrate [cytosol] + Ubiquinol-8 [cytosol] → H2O [cytosol] + Nitrite [cytosol] + Ubiquinone-8 [cytosol] + 2 H+ [periplasm] | several | - | (narV and narW and narY and narZ) or (narG and narH and narJ and narI) | -
Nitrite Reductase (NADH) | 5 H+ + 3 NADH + Nitrite → 2 H2O + 3 NAD+ + Ammonium | cytosol | 1.7.1.15, 1.7.1.4 | nirB and nirD | -
Polyphosphate kinase | ATP + Diphosphate ⇌ ADP + Inorganic triphosphate | cytosol | - | ppk | -
Polyphosphate kinase | ATP + Phosphate ⇌ ADP + Diphosphate | cytosol | - | ppk | -
Quinol monooxygenase (Ubiquinol-8) | 2 O2 + Ubiquinol-8 → 2 H+ + 2 Superoxide anion + Ubiquinone-8 | cytosol | - | ygiN | -
Succinate dehydrogenase (irreversible) | Ubiquinone-8 + Succinate → Fumarate + Ubiquinol-8 | cytosol | - | sdhC and sdhD and sdhA and sdhB | -
NAD(P) transhydrogenase (periplasm) | NADH [cytosol] + NADP+ [cytosol] + 2 H+ [periplasm] → 2 H+ [cytosol] + NAD+ [cytosol] + NADPH [cytosol] | several | 1.6.1.1 | pntB and pntA | -
Thioredoxin reductase (NADPH) | H+ + NADPH + Oxidized thioredoxin → NADP+ + Reduced thioredoxin | cytosol | 1.6.4.5, 1.8.1.9 | (trxA and trxB) or (trxB and trxC) | -
Cytochrome oxidase bd (menaquinol-8: 2 protons) (periplasm) | 2 H+ [cytosol] + Menaquinol 8 [cytosol] + 0.5 O2 [cytosol] → H2O [cytosol] + Menaquinone 8 [cytosol] + 2 H+ [periplasm] | several | - | appC and appB | -
Formate Dehydrogenase (menaquinone-8) (periplasm) | 2 H+ [cytosol] + Menaquinone 8 [cytosol] + Formate [periplasm] → Menaquinol 8 [cytosol] + CO2 [periplasm] + H+ [periplasm] | several | - | (fdnG and fdnH and fdnI) or (fdoI and fdoH and fdoG) | -
Dimethyl sulfoxide reductase (Menaquinol 8) | Dimethyl sulfoxide + Menaquinol 8 → Dimethyl sulfide + H2O + Menaquinone 8 | cytosol | - | (ynfE and ynfF and ynfG and ynfH) or (dmsA and dmsB and dmsC) | -
Glycerol-3-phosphate dehydrogenase (menaquinone-8) | Glycerol 3-phosphate + Menaquinone 8 → Dihydroxyacetone phosphate + Menaquinol 8 | cytosol | - | glpA and glpB and glpC | -
Dimethyl sulfoxide reductase (Menaquinol 8) (periplasm) | Menaquinol 8 [cytosol] + Dimethyl sulfoxide [periplasm] → Menaquinone 8 [cytosol] + Dimethyl sulfide [periplasm] + H2O [periplasm] | several | - | torZ and torY | -
Hydrogenase (menaquinone8: 2 protons) (periplasm) | 2 H+ [cytosol] + H2 [cytosol] + Menaquinone 8 [cytosol] → Menaquinol 8 [cytosol] + 2 H+ [periplasm] | several | - | (hyaA and hyaB and hyaC) or (hybC and hybB and hybA and hybO) | -
Nitrate reductase (Menaquinol-8) (periplasm) | 2 H+ [cytosol] + Menaquinol 8 [cytosol] + Nitrate [cytosol] → H2O [cytosol] + Menaquinone 8 [cytosol] + Nitrite [cytosol] + 2 H+ [periplasm] | several | - | (narV and narW and narY and narZ) or (narG and narH and narJ and narI) | -
L-Lactate dehydrogenase (menaquinone) | L-Lactate + Menaquinone 8 → Menaquinol 8 + Pyruvate | cytosol | 1.1.2.3 | lldD or (ykgE and ykgF and ykgG) | -
Quinol monooxygenase (menaquinol 8) | Menaquinol 8 + 2 O2 → 2 H+ + Menaquinone 8 + 2 Superoxide anion | cytosol | - | ygiN | -
NADH dehydrogenase (menaquinone-8 & 0 protons) | H+ + Menaquinone 8 + NADH → Menaquinol 8 + NAD+ | cytosol | - | ndh | -
Trimethylamine N-oxide reductase (menaquinol 8) | H+ + Menaquinol 8 + Trimethylamine N-oxide → H2O + Menaquinone 8 + Trimethylamine | cytosol | - | (dmsA and dmsB and dmsC) or (ynfE and ynfF and ynfG and ynfH) | -
NADH dehydrogenase (menaquinone-8 & 3 protons) (periplasm) | 4 H+ [cytosol] + Menaquinone 8 [cytosol] + NADH [cytosol] → Menaquinol 8 [cytosol] + NAD+ [cytosol] + 3 H+ [periplasm] | several | 1.6.5.3 | nuoN and nuoM and nuoL and nuoK and nuoJ and nuoI and nuoH and nuoG and nuoF and nuoE and nuoC and nuoB and nuoA | -
Trimethylamine N-oxide reductase (menaquinol 8) (periplasm) | Menaquinol 8 [cytosol] + H+ [periplasm] + Trimethylamine N-oxide [periplasm] → Menaquinone 8 [cytosol] + H2O [periplasm] + Trimethylamine [periplasm] | several | - | (torC and torA) or (torZ and torY) | -
NADPH Quinone Reductase (Menaquinone-8) | H+ + Menaquinone 8 + NADPH → Menaquinol 8 + NADP+ | cytosol | - | mdaB | -
Dimethyl sulfoxide reductase (Demethylmenaquinol 8) | 2-Demethylmenaquinol 8 + Dimethyl sulfoxide → 2-Demethylmenaquinone 8 + Dimethyl sulfide + H2O | cytosol | - | dmsA and dmsB and dmsC | -
Glycerol-3-phosphate dehydrogenase (demethylmenaquinone-8) | 2-Demethylmenaquinone 8 + Glycerol 3-phosphate → 2-Demethylmenaquinol 8 + Dihydroxyacetone phosphate | cytosol | 1.1.99.5 | glpA and glpB and glpC | -
Dimethyl sulfoxide reductase (Demethylmenaquinol 8) (periplasm) | 2-Demethylmenaquinol 8 [cytosol] + Dimethyl sulfoxide [periplasm] → 2-Demethylmenaquinone 8 [cytosol] + Dimethyl sulfide [periplasm] + H2O [periplasm] | several | - | torZ and torY | -
Hydrogenase (Demethylmenaquinone-8: 2 protons) (periplasm) | 2-Demethylmenaquinone 8 [cytosol] + 2 H+ [cytosol] + H2 [cytosol] → 2-Demethylmenaquinol 8 [cytosol] + 2 H+ [periplasm] | several | 1.18.99.1 | (hyaA and hyaB and hyaC) or (hybC and hybB and hybA and hybO) | -
Trimethylamine N-oxide reductase (demethylmenaquinol 8) | 2-Demethylmenaquinol 8 + H+ + Trimethylamine N-oxide → 2-Demethylmenaquinone 8 + H2O + Trimethylamine | cytosol | - | dmsA and dmsB and dmsC | -
NADH dehydrogenase (demethylmenaquinone-8 & 3 protons) (periplasm) | 2-Demethylmenaquinone 8 [cytosol] + 4 H+ [cytosol] + NADH [cytosol] → 2-Demethylmenaquinol 8 [cytosol] + NAD+ [cytosol] + 3 H+ [periplasm] | several | 1.6.5.3 | nuoN and nuoM and nuoL and nuoK and nuoJ and nuoI and nuoH and nuoG and nuoF and nuoE and nuoC and nuoB and nuoA | -
Trimethylamine N-oxide reductase (demethylmenaquinol 8) (periplasm) | 2-Demethylmenaquinol 8 [cytosol] + H+ [periplasm] + Trimethylamine N-oxide [periplasm] → 2-Demethylmenaquinone 8 [cytosol] + H2O [periplasm] + Trimethylamine [periplasm] | several | - | (torC and torA) or (torZ and torY) | -
NADH dehydrogenase (demethylmenaquinone-8 & 0 protons) | 2-Demethylmenaquinone 8 + H+ + NADH → 2-Demethylmenaquinol 8 + NAD+ | cytosol | - | ndh | -
NADPH Quinone Reductase (2-Demethylmenaquinone-8) | 2-Demethylmenaquinone 8 + H+ + NADPH → 2-Demethylmenaquinol 8 + NADP+ | cytosol | - | mdaB | -

Genes: atpF, atpE, atpB, atpC, atpD, atpG, atpA, atpH, atpI, caiB, caiC, caiD, appC, appB, cydA, cydB, cyoD, cyoC, cyoB, cyoA, ynfE, ynfF, ynfG, ynfH, dmsA, dmsB, dmsC, torZ, torY, fdoI, fdoH, fdoG, fdnG, fdnH, fdnI, glpA, glpB, glpC, glpD, gcd, yliI, hyaA, hyaB, hyaC, hybC, hybB, hybA, hybO, hycG, hycF, hycE, hycD, hycC, hycB, lldD, ykgE, ykgF, ykgG, dld, ndh, nuoN, nuoM, nuoL, nuoK, nuoJ, nuoI, nuoH, nuoG, nuoF, nuoE, nuoC, nuoB, nuoA, mdaB, sthA, pntB, pntA, narV, narW, narY, narZ, narG, narH, narJ, narI, nirB, nirD, poxB, ppk, ygiN, sdhC, sdhD, sdhA, sdhB, torC, torA, trxA, trxB, trxC